Path2Models BMID000000141355: Valine, leucine and isoleucine degradation
Organism: Helicobacter mustelae (strain ATCC 43772 / LMG 18044 / NCTC 12198 / 12198)
9 reactions and 13 genes.
The model assigns no subsystems; reactions are grouped by the KEGG pathway of their KEGG reaction, so a group may be only a fragment of its pathway. Arrows are two-way because the pipeline did not curate directions.

- acetoacetate + succinyl-CoA(5-) <-> acetoacetyl-CoA(4-) + succinate(2-) in the intracellular. succinyl-CoA:acetoacetate CoA-transferase (EC 2.8.3.5), encoded by HMU10790 or HMU10800.
- CoA + acetoacetyl-CoA(4-) <-> 2 acetyl-CoA(4-) in the intracellular. Acetyl-CoA:acetyl-CoA C-acetyltransferase (EC 2.3.1.16, 2.3.1.9), encoded by HMU10780.
- H2O + L-isoleucine zwitterion + dioxygen <-> NH4(+) + hydrogen peroxide + (S)-3-methyl-2-oxovalerate in the intracellular. L-Isoleucine:oxygen oxidoreductase (deaminating) (EC 1.4.3.2), encoded by HMU13040.
- 2-oxoglutarate + L-isoleucine zwitterion <-> (S)-3-methyl-2-oxovalerate + L-glutamate in the intracellular. L-Isoleucine:2-oxoglutarate aminotransferase (EC 2.6.1.42, 2.6.1.67), encoded by HMU13040 or MetaCyc_GJBK_1337_MONOMER.
- 3-methyl-2-oxobutanoate + L-glutamate <-> L-valine zwitterion + 2-oxoglutarate in the intracellular. L-Valine:2-oxoglutarate aminotransferase (EC 2.6.1.42, 2.6.1.6), encoded by HMU13040 or MetaCyc_GJBK_1337_MONOMER.
- 4-methyl-2-oxopentanoate + L-glutamate <-> L-leucine zwitterion + 2-oxoglutarate in the intracellular. L-Leucine:2-oxoglutarate aminotransferase (EC 2.6.1.42, 2.6.1.6, 2.6.1.67), encoded by HMU13040 or MetaCyc_GJBK_1337_MONOMER.
- H(+) + NADH(2-) + NH4(+) + 4-methyl-2-oxopentanoate <-> L-leucine zwitterion + H2O + NAD(+) in the intracellular. L-leucine:NAD+ oxidoreductase (deaminating) (EC 1.4.1.9), encoded by HMU13040.
- H(+) + NADH(2-) + NH4(+) + 3-methyl-2-oxobutanoate <-> L-valine zwitterion + H2O + NAD(+) in the intracellular. L-Valine:NAD+ oxidoreductase(deaminating) (EC 1.4.1.23, 1.4.1.9), encoded by HMU13040.
- H(+) + NADH(2-) + Enzyme N6-(lipoyl)lysine <-> dihydrolipoylprotein + NAD(+) in the intracellular. enzyme N6-(dihydrolipoyl)lysine:NAD+ oxidoreductase (EC 1.8.1.4), encoded by HMU04720 or HMU04730 or HMU04740 or HMU04750 or HMU05400 or HMU05410 or HMU05420 or HMU05430.